Pathway: RNA polymerase - Streptococcus thermophilus ASCC 1275
KEGG pathway sthe03020
Organism: Streptococcus thermophilus ASCC 1275 (Prokaryotes > Bacteria > Bacilli > Streptococcus)
The steps and any description are KEGG's general ones. This genome's genes are matched to them by orthology.
Only part of this genome's gene assignments is listed here.
Class: Genetic Information Processing > Transcription

Genes
T303_00495: DNA-directed RNA polymerase subunit alpha [K03040; EC 2.7.7.6]
T303_00275: DNA-directed RNA polymerase subunit beta [K03043; EC 2.7.7.6]
T303_00270: DNA-directed RNA polymerase subunit beta' [K03046; EC 2.7.7.6]
T303_01940: DNA-directed RNA polymerase subunit delta [K03048]
T303_08030: DNA-directed RNA polymerase subunit omega [K03060; EC 2.7.7.6]
